A KEGG organism pathway
Organism: Arthrobacter agilis (Prokaryotes > Bacteria > Actinomycetota > Arthrobacter)
Derived from the reference map by orthology, which does not show that the pathway is active here.
Only part of this genome's gene assignments is listed here.

[Reaction sequence 1]
1. beta-D-Glucose 6-phosphate => D-Glucono-1,5-lactone 6-phosphate. beta-D-Glucose 6-phosphate + NADP+ <=> D-Glucono-1,5-lactone 6-phosphate + NADPH + H+ (R02736, EC 1.1.1.363, 1.1.1.49). Catalysed by glucose-6-phosphate 1-dehydrogenase: zwf_1 (NCTC2676_1_01307), zwf_2 (NCTC2676_1_01681). Alternatively: beta-D-Glucose 6-phosphate + NAD+ <=> D-Glucono-1,5-lactone 6-phosphate + NADH + H+ (R10907, EC 1.1.1.363). Catalysed by glucose-6-phosphate 1-dehydrogenase: zwf_1, zwf_2.
2. D-Glucono-1,5-lactone 6-phosphate => 6-Phospho-D-gluconate. D-Glucono-1,5-lactone 6-phosphate + H2O <=> 6-Phospho-D-gluconate (R02035, EC 3.1.1.31). Catalysed by 6-phosphogluconolactonase: pgl (NCTC2676_1_01305).
3. 6-Phospho-D-gluconate => D-Ribulose 5-phosphate. 6-Phospho-D-gluconate + NADP+ <=> D-Ribulose 5-phosphate + CO2 + NADPH + H+ (R01528, EC 1.1.1.44). Catalysed by 6-phosphogluconate dehydrogenase: yqjI (NCTC2676_1_00003), gnd (NCTC2676_1_01648). Alternatively: 6-Phospho-D-gluconate + NAD+ <=> D-Ribulose 5-phosphate + CO2 + NADH + H+ (R10221, EC 1.1.1.343). Catalysed by 6-phosphogluconate dehydrogenase: yqjI, gnd.
4. D-Ribulose 5-phosphate <=> D-Xylulose 5-phosphate (R01529, EC 5.1.3.1). Catalysed by ribulose-phosphate 3-epimerase: rpe (NCTC2676_1_01482).
5. From the product of step 3: D-Ribulose 5-phosphate <=> D-Ribose 5-phosphate. D-Ribose 5-phosphate <=> D-Ribulose 5-phosphate (R01056, EC 5.3.1.6). Catalysed by ribose 5-phosphate isomerase B: rpiB_1 (NCTC2676_1_00195), rpiB_2 (NCTC2676_1_01621).
6. D-Ribose 5-phosphate + D-Xylulose 5-phosphate <=> Sedoheptulose 7-phosphate + D-Glyceraldehyde 3-phosphate. Sedoheptulose 7-phosphate + D-Glyceraldehyde 3-phosphate <=> D-Ribose 5-phosphate + D-Xylulose 5-phosphate (R01641, EC 2.2.1.1). Catalysed by transketolase: tkt (NCTC2676_1_01310).
7. Sedoheptulose 7-phosphate + D-Glyceraldehyde 3-phosphate <=> D-Erythrose 4-phosphate + D-Fructose 6-phosphate (R08575, EC 2.2.1.2). Catalysed by transaldolase: tal (NCTC2676_1_01309).
8. D-Erythrose 4-phosphate + D-Xylulose 5-phosphate <=> D-Fructose 6-phosphate + D-Glyceraldehyde 3-phosphate. D-Fructose 6-phosphate + D-Glyceraldehyde 3-phosphate <=> D-Erythrose 4-phosphate + D-Xylulose 5-phosphate (R01067, EC 2.2.1.1). Catalysed by transketolase: tkt.
9. D-Fructose 6-phosphate <=> alpha-D-Glucose 6-phosphate. alpha-D-Glucose 6-phosphate <=> D-Fructose 6-phosphate (R13199, EC 5.3.1.9). Catalysed by glucose-6-phosphate isomerase: pgi (NCTC2676_1_01308).
10. alpha-D-Glucose 6-phosphate <=> beta-D-Glucose 6-phosphate (R02739, EC 5.3.1.9). Catalysed by glucose-6-phosphate isomerase: pgi.

[Reaction sequence 2]
1. alpha-D-Glucose => alpha-D-Glucose 6-phosphate. ATP + alpha-D-Glucose <=> ADP + alpha-D-Glucose 6-phosphate (R01786, EC 2.7.1.2). Catalysed by glucokinase: glkA (NCTC2676_1_01067). Alternatively: Polyphosphate + alpha-D-Glucose <=> Polyphosphate + alpha-D-Glucose 6-phosphate (R02189, EC 2.7.1.63). Catalysed by polyphosphate glucokinase: ppgK (NCTC2676_1_01103).
2. alpha-D-Glucose 6-phosphate <=> D-Fructose 6-phosphate. Reaction R13199 (pgi), as in step 9 of reaction sequence 1.
3. D-Fructose 6-phosphate => D-Fructose 1,6-bisphosphate. ATP + D-Fructose 6-phosphate <=> ADP + D-Fructose 1,6-bisphosphate (R00756, EC 2.7.1.11). Catalysed by ATP-dependent phosphofructokinase / diphosphate-dependent phosphofructokinase: pfp (NCTC2676_1_02360).
4. D-Fructose 1,6-bisphosphate <=> Glycerone phosphate + D-Glyceraldehyde 3-phosphate (R01068, EC 4.1.2.13). Catalysed by fructose-bisphosphate aldolase, class II: fba_1 (NCTC2676_1_00190), fba_2 (NCTC2676_1_00286).
5. Glycerone phosphate <=> D-Glyceraldehyde 3-phosphate. D-Glyceraldehyde 3-phosphate <=> Glycerone phosphate (R01015, EC 5.3.1.1). Catalysed by triosephosphate isomerase (TIM): tpiA_2 (NCTC2676_1_01303).
6. D-Glyceraldehyde 3-phosphate <=> 3-Phospho-D-glyceroyl phosphate. D-Glyceraldehyde 3-phosphate + Orthophosphate + NAD+ <=> 3-Phospho-D-glyceroyl phosphate + NADH + H+ (R01061, EC 1.2.1.12). Catalysed by glyceraldehyde 3-phosphate dehydrogenase (phosphorylating): gapA (NCTC2676_1_01301), gap (NCTC2676_1_01613).
7. 3-Phospho-D-glyceroyl phosphate <=> 3-Phospho-D-glycerate. ATP + 3-Phospho-D-glycerate <=> ADP + 3-Phospho-D-glyceroyl phosphate (R01512, EC 2.7.2.3). Catalysed by phosphoglycerate kinase: pgk (NCTC2676_1_01302).
8. 3-Phospho-D-glycerate <=> 2-Phospho-D-glycerate. 2-Phospho-D-glycerate <=> 3-Phospho-D-glycerate (R01518, EC 5.4.2.11). Catalysed by 2,3-bisphosphoglycerate-dependent phosphoglycerate mutase: gpmA (NCTC2676_1_00444).
9. 2-Phospho-D-glycerate <=> Phosphoenolpyruvate. 2-Phospho-D-glycerate <=> Phosphoenolpyruvate + H2O (R00658, EC 4.2.1.11). Catalysed by enolase 1/2/3: eno (NCTC2676_1_00732).
10. Phosphoenolpyruvate => Pyruvate. ATP + Pyruvate <=> ADP + Phosphoenolpyruvate (R00200, EC 2.7.1.40). Catalysed by pyruvate kinase: pyk (NCTC2676_1_01267).

[Reaction sequence 3]
1. Acetyl-CoA + Oxaloacetate <=> Citrate. Citrate + CoA <=> Acetyl-CoA + H2O + Oxaloacetate (R00351, EC 2.3.3.1, 2.3.3.5). Catalysed by citrate synthase: gltA2 (NCTC2676_1_02124); 2-methylcitrate synthase: gltA (NCTC2676_1_01042).
2. Citrate => Isocitrate. Citrate <=> cis-Aconitate + H2O (R01325, EC 4.2.1.3). Catalysed by aconitate hydratase: acnA (NCTC2676_1_00552). Then: Isocitrate <=> cis-Aconitate + H2O (R01900, EC 4.2.1.3). Catalysed by aconitate hydratase: acnA. Alternatively: Citrate <=> Isocitrate (R01324, EC 4.2.1.3). Catalysed by aconitate hydratase: acnA.
3. Isocitrate => 2-Oxoglutarate. Isocitrate + NADP+ <=> Oxalosuccinate + NADPH + H+ (R01899, EC 1.1.1.42). Catalysed by isocitrate dehydrogenase: icd (NCTC2676_1_00695). Then: Oxalosuccinate <=> 2-Oxoglutarate + CO2 (R00268, EC 1.1.1.42). Catalysed by isocitrate dehydrogenase: icd. Alternatively: Isocitrate + NADP+ <=> 2-Oxoglutarate + CO2 + NADPH + H+ (R00267, EC 1.1.1.42). Catalysed by isocitrate dehydrogenase: icd.
4. 2-Oxoglutarate + Enzyme N6-(lipoyl)lysine => [Dihydrolipoyllysine-residue succinyltransferase] S-succinyldihydrolipoyllysine. 2-Oxoglutarate + Thiamin diphosphate <=> 3-Carboxy-1-hydroxypropyl-ThPP + CO2 (R00621, EC 1.2.4.2). Catalysed by multifunctional 2-oxoglutarate metabolism enzyme: kgd (NCTC2676_1_01961). Then: 3-Carboxy-1-hydroxypropyl-ThPP + Enzyme N6-(lipoyl)lysine <=> [Dihydrolipoyllysine-residue succinyltransferase] S-succinyldihydrolipoyllysine + Thiamin diphosphate (R03316, EC 1.2.4.2). Catalysed by multifunctional 2-oxoglutarate metabolism enzyme: kgd. Alternatively: 2-Oxoglutarate + Enzyme N6-(lipoyl)lysine <=> [Dihydrolipoyllysine-residue succinyltransferase] S-succinyldihydrolipoyllysine + CO2 (R01700, EC 1.2.4.2). Catalysed by multifunctional 2-oxoglutarate metabolism enzyme: kgd.
5. [Dihydrolipoyllysine-residue succinyltransferase] S-succinyldihydrolipoyllysine => Succinyl-CoA + Enzyme N6-(dihydrolipoyl)lysine. Succinyl-CoA + Enzyme N6-(dihydrolipoyl)lysine <=> CoA + [Dihydrolipoyllysine-residue succinyltransferase] S-succinyldihydrolipoyllysine (R02570, EC 2.3.1.61). Catalysed by multifunctional 2-oxoglutarate metabolism enzyme: kgd.
6. Enzyme N6-(dihydrolipoyl)lysine => Enzyme N6-(lipoyl)lysine. Enzyme N6-(dihydrolipoyl)lysine + NAD+ <=> Enzyme N6-(lipoyl)lysine + NADH + H+ (R07618, EC 1.8.1.4). Catalysed by dihydrolipoyl dehydrogenase: pdhD_1 (NCTC2676_1_01119).
7. Succinyl-CoA <=> Succinate. ATP + Succinate + CoA <=> ADP + Orthophosphate + Succinyl-CoA (R00405, EC 6.2.1.5). Catalysed by succinyl-CoA synthetase alpha subunit: sucD (NCTC2676_1_00527); succinyl-CoA synthetase beta subunit: sucC (NCTC2676_1_00526).
8. Succinate <=> Fumarate. Quinone + Succinate <=> Hydroquinone + Fumarate (R02164, EC 1.3.5.1). Catalysed by succinate dehydrogenase flavoprotein subunit: sdhA (NCTC2676_1_00718); succinate dehydrogenase iron-sulfur subunit: sdhB (NCTC2676_1_00717); succinate dehydrogenase cytochrome b subunit: NCTC2676_1_00720; succinate dehydrogenase membrane anchor subunit: NCTC2676_1_00719.
9. Fumarate <=> (S)-Malate. (S)-Malate <=> Fumarate + H2O (R01082, EC 4.2.1.2). Catalysed by fumarate hydratase, class II: fumC (NCTC2676_1_00765).
10. (S)-Malate => Oxaloacetate. (S)-Malate + Quinone <=> Oxaloacetate + Hydroquinone (R00361, EC 1.1.5.4). Catalysed by malate dehydrogenase (quinone): mqo (NCTC2676_1_01867).

[Reaction sequence 4 (genes listed for only part of it)]
1. Oxaloacetate + Propanoyl-CoA <=> 2-Methylcitrate. 2-Methylcitrate + CoA <=> Propanoyl-CoA + Oxaloacetate + H2O (R00931, EC 2.3.3.5). Catalysed by 2-methylcitrate synthase: gltA.
2. 2-Methylcitrate => 2-Methyl-trans-aconitate. Reaction R11263.
3. 2-Methyl-trans-aconitate => (Z)-But-2-ene-1,2,3-tricarboxylate. Reaction R11264.
- Alternative to steps 2-3: 2-Methylcitrate => (Z)-But-2-ene-1,2,3-tricarboxylate. 2-Methylcitrate <=> (Z)-But-2-ene-1,2,3-tricarboxylate + H2O (R04424, EC 4.2.1.79). Catalysed by 2-methylcitrate dehydratase: prpD (NCTC2676_1_01044).
4. (Z)-But-2-ene-1,2,3-tricarboxylate <=> (2S,3R)-3-Hydroxybutane-1,2,3-tricarboxylate. (2S,3R)-3-Hydroxybutane-1,2,3-tricarboxylate <=> (Z)-But-2-ene-1,2,3-tricarboxylate + H2O (R04425, EC 4.2.1.99). Catalysed by aconitate hydratase A / 2-methylisocitrate dehydratase: acnA.
5. (2S,3R)-3-Hydroxybutane-1,2,3-tricarboxylate <=> Succinate. (2S,3R)-3-Hydroxybutane-1,2,3-tricarboxylate <=> Pyruvate + Succinate (R00409, EC 4.1.3.30). Catalysed by isocitrate/methylisocitrate lyase: aceA (NCTC2676_1_00343); methylisocitrate lyase: prpB (NCTC2676_1_01043).
6. Succinate <=> Fumarate. Reaction R02164 (sdhA, sdhB, NCTC2676_1_00720, NCTC2676_1_00719), as in step 8 of reaction sequence 3.
7. Fumarate <=> (S)-Malate. Reaction R01082 (fumC), as in step 9 of reaction sequence 3.
8. (S)-Malate => Oxaloacetate. Reaction R00361 (mqo), as in step 10 of reaction sequence 3.

[Reaction sequence 5]
1. Glycine + Lipoylprotein <=> [Protein]-S8-aminomethyldihydrolipoyllysine + CO2 (R03425, EC 1.4.4.2). Catalysed by glycine cleavage system P protein (glycine dehydrogenase): gcvP (NCTC2676_1_03014).
2. [Protein]-S8-aminomethyldihydrolipoyllysine + Tetrahydrofolate <=> Dihydrolipoylprotein + 5,10-Methylenetetrahydrofolate + Ammonia (R04125, EC 2.1.2.10). Catalysed by glycine cleavage system T protein (aminomethyltransferase): gcvT_2 (NCTC2676_1_03013).
3. Dihydrolipoylprotein => Lipoylprotein. Dihydrolipoylprotein + NAD+ <=> Lipoylprotein + NADH + H+ (R03815, EC 1.8.1.4). Catalysed by dihydrolipoyl dehydrogenase: pdhD_1.
4. From the substrate of step 2: Glycine + Tetrahydrofolate => Ammonia + 5,10-Methylenetetrahydrofolate. Glycine + Tetrahydrofolate + NAD+ <=> 5,10-Methylenetetrahydrofolate + Ammonia + CO2 + NADH + H+ (R01221, EC 1.4.1.27). Catalysed by glycine cleavage system P protein (glycine dehydrogenase): gcvP; dihydrolipoyl dehydrogenase: pdhD_1; glycine cleavage system T protein (aminomethyltransferase): gcvT_2; glycine cleavage system H protein: gcvH (NCTC2676_1_01058).

[Reaction sequence 6]
1. 3-Phospho-D-glycerate => 3-Phosphonooxypyruvate. 3-Phospho-D-glycerate + NAD+ <=> 3-Phosphonooxypyruvate + NADH + H+ (R01513, EC 1.1.1.95). Catalysed by D-3-phosphoglycerate dehydrogenase / 2-oxoglutarate reductase: serA (NCTC2676_1_01778).
2. 3-Phosphonooxypyruvate => O-Phospho-L-serine. O-Phospho-L-serine + 2-Oxoglutarate <=> 3-Phosphonooxypyruvate + L-Glutamate (R04173, EC 2.6.1.52). Catalysed by phosphoserine aminotransferase: serC (NCTC2676_1_00507).
3. O-Phospho-L-serine => L-Serine. O-Phospho-L-serine + H2O <=> L-Serine + Orthophosphate (R00582, EC 3.1.3.3). Catalysed by phosphoserine phosphatase: serB (NCTC2676_1_01332).

[Reaction sequence 7]
1. L-Serine => O-Acetyl-L-serine. L-Serine + Acetyl-CoA <=> O-Acetyl-L-serine + CoA (R00586, EC 2.3.1.30). Catalysed by serine O-acetyltransferase: cysE (NCTC2676_1_01647).
2. O-Acetyl-L-serine + Hydrogen sulfide => L-Cysteine. O-Acetyl-L-serine + Hydrogen sulfide <=> L-Cysteine + Acetate (R00897, EC 2.5.1.47). Catalysed by cysteine synthase: cysK1 (NCTC2676_1_01646), cysK (NCTC2676_1_01950).

[Reaction sequence 8]
1. Acetyl-CoA <=> Acetyl phosphate. Acetyl-CoA + Orthophosphate <=> CoA + Acetyl phosphate (R00230, EC 2.3.1.8). Catalysed by phosphate acetyltransferase: pta (NCTC2676_1_00150).
2. Acetyl phosphate <=> Acetate. ATP + Acetate <=> ADP + Acetyl phosphate (R00315, EC 2.7.2.1). Catalysed by acetate kinase: ackA (NCTC2676_1_00149).

[Reaction sequence 9 (genes listed for only part of it)]
1. CO2 + D-Ribulose 1,5-bisphosphate => 3-Phospho-D-glycerate. Reaction R00024.
2. 3-Phospho-D-glycerate <=> 3-Phospho-D-glyceroyl phosphate. Reaction R01512 (pgk), as in step 7 of reaction sequence 2.
3. 3-Phospho-D-glyceroyl phosphate <=> D-Glyceraldehyde 3-phosphate. Reaction R01061 (gapA, gap), as in step 6 of reaction sequence 2.
4. D-Glyceraldehyde 3-phosphate <=> Glycerone phosphate. Reaction R01015 (tpiA_2), as in step 5 of reaction sequence 2.
5. D-Glyceraldehyde 3-phosphate + Glycerone phosphate <=> D-Fructose 1,6-bisphosphate. Reaction R01068 (fba_1, fba_2), as in step 4 of reaction sequence 2.
6. D-Fructose 1,6-bisphosphate => D-Fructose 6-phosphate. D-Fructose 1,6-bisphosphate + H2O <=> D-Fructose 6-phosphate + Orthophosphate (R00762, EC 3.1.3.11). Catalysed by fructose-1,6-bisphosphatase II: glpX (NCTC2676_1_00768).
7. D-Fructose 6-phosphate + D-Glyceraldehyde 3-phosphate <=> D-Erythrose 4-phosphate + D-Xylulose 5-phosphate. Reaction R01067 (tkt), as in step 8 of reaction sequence 1.
8. D-Erythrose 4-phosphate + Glycerone phosphate => Sedoheptulose 1,7-bisphosphate. Sedoheptulose 1,7-bisphosphate <=> Glycerone phosphate + D-Erythrose 4-phosphate (R01829, EC 4.1.2.13). Catalysed by fructose-bisphosphate aldolase, class II: fba_1, fba_2.
9. From the product of step 7: D-Erythrose 4-phosphate + D-Fructose 6-phosphate <=> Sedoheptulose 7-phosphate + D-Glyceraldehyde 3-phosphate. Reaction R08575 (tal), as in step 7 of reaction sequence 1.
10. From the product of step 8: Sedoheptulose 1,7-bisphosphate => Sedoheptulose 7-phosphate. Reaction R01845.
11. Sedoheptulose 7-phosphate + D-Glyceraldehyde 3-phosphate <=> D-Ribose 5-phosphate + D-Xylulose 5-phosphate. Reaction R01641 (tkt), as in step 6 of reaction sequence 1.
12. D-Ribose 5-phosphate <=> D-Ribulose 5-phosphate. Reaction R01056 (rpiB_1, rpiB_2), as in step 5 of reaction sequence 1.
13. From the product of step 11: D-Xylulose 5-phosphate <=> D-Ribulose 5-phosphate. Reaction R01529 (rpe), as in step 4 of reaction sequence 1.
14. D-Ribulose 5-phosphate => D-Ribulose 1,5-bisphosphate. Reaction R01523.

[Reaction sequence 10 (genes listed for only part of it)]
1. Acetyl-CoA + Oxaloacetate <=> Citrate. Reaction R00351 (gltA2, gltA), as in step 1 of reaction sequence 3.
2. Citrate => cis-Aconitate. Reaction R01325 (acnA), as in step 2 of reaction sequence 3.
3. cis-Aconitate => Isocitrate. Reaction R01900 (acnA), as in step 2 of reaction sequence 3.
4. Isocitrate => Glyoxylate. Isocitrate <=> Succinate + Glyoxylate (R00479, EC 4.1.3.1). Catalysed by isocitrate/methylisocitrate lyase: aceA.
5. Acetyl-CoA + Glyoxylate <=> (S)-Malate. (S)-Malate + CoA <=> Acetyl-CoA + H2O + Glyoxylate (R00472, EC 2.3.3.9). Catalysed by malate synthase: aceB (NCTC2676_1_00342).
6. (S)-Malate <=> Oxaloacetate. Reaction R00342.

[Further reactions]
- Acetyl-CoA => Malonyl-CoA. ATP + Acetyl-CoA + HCO3- <=> ADP + Orthophosphate + Malonyl-CoA (R00742, EC 6.4.1.2). Catalysed by acetyl-CoA/propionyl-CoA/long-chain acyl-CoA carboxylase, biotin carboxylase, biotin carboxyl carrier protein: accC_1 (NCTC2676_1_00840).
- Propanoyl-CoA => (S)-Methylmalonyl-CoA. ATP + Propanoyl-CoA + HCO3- <=> ADP + Orthophosphate + (S)-Methylmalonyl-CoA (R01859, EC 6.4.1.3). Catalysed by acetyl-CoA/propionyl-CoA/long-chain acyl-CoA carboxylase, biotin carboxylase, biotin carboxyl carrier protein: accC_1; propionyl-CoA/long-chain acyl-CoA carboxylase carboxyl transferase subunit: accD5 (NCTC2676_1_00850).
- Crotonoyl-CoA <=> (S)-3-Hydroxybutanoyl-CoA. (S)-3-Hydroxybutanoyl-CoA <=> Crotonoyl-CoA + H2O (R03026, EC 4.2.1.150). Catalysed by short-chain-enoyl-CoA hydratase: echA8_2 (NCTC2676_1_02520).
- Acetoacetyl-CoA <=> Acetyl-CoA. 2 Acetyl-CoA <=> CoA + Acetoacetyl-CoA (R00238, EC 2.3.1.9). Catalysed by acetyl-CoA C-acetyltransferase: fadI (NCTC2676_1_01346), NCTC2676_1_02341.
- Phosphoenolpyruvate => Oxaloacetate. Orthophosphate + Oxaloacetate <=> H2O + Phosphoenolpyruvate + CO2 (R00345, EC 4.1.1.31). Catalysed by phosphoenolpyruvate carboxylase: ppc (NCTC2676_1_00362).
- Pyruvate => Oxaloacetate. ATP + Pyruvate + HCO3- <=> ADP + Orthophosphate + Oxaloacetate (R00344, EC 6.4.1.1). Catalysed by pyruvate carboxylase: accA1_2 (NCTC2676_1_01064).
- Hydrogen peroxide => Oxygen. 2 Hydrogen peroxide <=> Oxygen + 2 H2O (R00009, EC 1.11.1.6). Catalysed by catalase: katA_1 (NCTC2676_1_00480), katA_2 (NCTC2676_1_02432).
- Glycine => L-Serine. 5,10-Methylenetetrahydrofolate + Glycine + H2O <=> Tetrahydrofolate + L-Serine (R00945, EC 2.1.2.1). Catalysed by glycine hydroxymethyltransferase: glyA1 (NCTC2676_1_00705).
- Acetate => Acetyl-CoA. ATP + Acetate + CoA <=> AMP + Diphosphate + Acetyl-CoA (R00235, EC 6.2.1.1). Catalysed by acetyl-CoA synthetase: acs_1 (NCTC2676_1_00311), acsA (NCTC2676_1_02573).
- Formate + Tetrahydrofolate => 10-Formyltetrahydrofolate. Tetrahydrofolate + Formate + ATP <=> ADP + Orthophosphate + 10-Formyltetrahydrofolate (R00943, EC 6.3.4.3). Catalysed by formate--tetrahydrofolate ligase: fhs (NCTC2676_1_03034).
- 10-Formyltetrahydrofolate => 5,10-Methenyltetrahydrofolate. 5,10-Methenyltetrahydrofolate + H2O <=> 10-Formyltetrahydrofolate + H+ (R01655, EC 3.5.4.9). Catalysed by methylenetetrahydrofolate dehydrogenase (NADP+) / methenyltetrahydrofolate cyclohydrolase: folD (NCTC2676_1_00706).
- 5,10-Methenyltetrahydrofolate => 5,10-Methylenetetrahydrofolate. 5,10-Methylenetetrahydrofolate + NADP+ <=> 5,10-Methenyltetrahydrofolate + NADPH (R01220, EC 1.5.1.5). Catalysed by methylenetetrahydrofolate dehydrogenase (NADP+) / methenyltetrahydrofolate cyclohydrolase: folD.
- 5,10-Methylenetetrahydrofolate => 5-Methyltetrahydrofolate. 5-Methyltetrahydrofolate + NAD+ <=> 5,10-Methylenetetrahydrofolate + NADH + H+ (R07168, EC 1.5.1.54). Catalysed by methylenetetrahydrofolate reductase (NADH): metF_1 (NCTC2676_1_01174), metF_2 (NCTC2676_1_03011).
- Propanoyl-CoA => Propenoyl-CoA. Propanoyl-CoA + Oxygen <=> Propenoyl-CoA + Hydrogen peroxide (R12356, EC 1.3.3.6). Catalysed by acyl-CoA oxidase: NCTC2676_1_01344.
- D-Ribose 5-phosphate <=> 5-Phospho-alpha-D-ribose 1-diphosphate. ATP + D-Ribose 5-phosphate <=> AMP + 5-Phospho-alpha-D-ribose 1-diphosphate (R01049, EC 2.7.6.1). Catalysed by ribose-phosphate pyrophosphokinase: prs (NCTC2676_1_00806).
- Pyruvate => Acetyl-CoA. Pyruvate + CoA + NAD+ <=> Acetyl-CoA + CO2 + NADH + H+ (R00209, EC 1.2.1.104). Catalysed by pyruvate dehydrogenase E1 component: aceE (NCTC2676_1_01655); dihydrolipoyl dehydrogenase: pdhD_1; pyruvate dehydrogenase E2 component (dihydrolipoyllysine-residue acetyltransferase): dlaT (NCTC2676_1_01118).
- Butanoyl-CoA => Crotonoyl-CoA. Butanoyl-CoA + FAD <=> FADH2 + Crotonoyl-CoA (R01175, EC 1.3.3.6). Catalysed by acyl-CoA oxidase: NCTC2676_1_01344.
- (S)-3-Hydroxybutanoyl-CoA <=> Acetoacetyl-CoA. (S)-3-Hydroxybutanoyl-CoA + NADP+ <=> Acetoacetyl-CoA + NADPH + H+ (R01976, EC 1.1.1.157). Catalysed by 3-hydroxybutyryl-CoA dehydrogenase: paaH (NCTC2676_1_00198), fadB2 (NCTC2676_1_02519).
- 2-Oxoglutarate => Succinyl-CoA. 2-Oxoglutarate + CoA + NAD+ <=> Succinyl-CoA + CO2 + NADH + H+ (R08549, EC 1.2.1.105). Catalysed by dihydrolipoyl dehydrogenase: pdhD_1; multifunctional 2-oxoglutarate metabolism enzyme: kgd.
- alpha-D-Glucose 6-phosphate <=> beta-D-Fructose 6-phosphate (R02740, EC 5.3.1.9). Catalysed by glucose-6-phosphate isomerase: pgi.
- L-Serine => Ammonia + Pyruvate. L-Serine <=> Pyruvate + Ammonia (R00220, EC 4.3.1.17, 4.3.1.19). Catalysed by L-serine dehydratase: sdaA (NCTC2676_1_03012); threonine dehydratase: tdcB (NCTC2676_1_00752).
- D-Gluconic acid => 6-Phospho-D-gluconate. ATP + D-Gluconic acid <=> ADP + 6-Phospho-D-gluconate (R01737, EC 2.7.1.12). Catalysed by gluconokinase: gntK (NCTC2676_1_00033).
- Formaldehyde => Formate. Formaldehyde + NAD+ + H2O <=> Formate + NADH + H+ (R00604, EC 1.2.1.46). Catalysed by glutathione-independent formaldehyde dehydrogenase: fdhA_1 (NCTC2676_1_00548).

This pathway is Carbon metabolism - Arthrobacter agilis.
KEGG pathway aagi01200
Class: Pathway map

[Modules complete in this genome]
- Serine biosynthesis, glycerate-3P => serine (M00020)
- Cysteine biosynthesis, serine => cysteine (M00021)
- Citrate cycle, first carbon oxidation, oxaloacetate => 2-oxoglutarate (M00010)
- Citrate cycle, second carbon oxidation, 2-oxoglutarate => oxaloacetate (M00011)
- Glycolysis, core module involving three-carbon compounds (M00002)
- Pentose phosphate pathway (Pentose phosphate cycle) (M00004)
- PRPP biosynthesis, ribose-5P => PRPP (M00005)
- Pentose phosphate pathway, oxidative phase, glucose-6P => ribulose-5P (M00006)
- Glycolysis (Embden-Meyerhof pathway), glucose => pyruvate (M00001)
- Pentose phosphate pathway, non-oxidative phase, fructose-6P => ribose-5P (M00007)
- Citrate cycle (TCA cycle, Krebs cycle) (M00009)
- Glycine cleavage system (M00621)
- Phosphate acetyltransferase-acetate kinase pathway, acetyl-CoA => acetate (M00579)
- Pyruvate oxidation, pyruvate => acetyl-CoA (M00307)
- Methylcitrate cycle (M00982)
